One subsystem of agita_genomic (mishakula-group/Dechloromonas_agitata_GSM), a genome-scale metabolic model of an organism or community that the file does not name: 8 reactions and 6 genes.
The model file names no subsystems; reactions are grouped by the subsystem or pathway that their identifiers have in BiGG, VMH, KEGG or MetaCyc, so a group may be only a fragment of its pathway.

- meso-2,6-Diaminopimelate-c0 + ATP-c0 + UDP-N-acetylmuramoyl-L-alanyl-D-glutamate-c0 => ADP-c0 + UDP-N-acetylmuramoyl-L-alanyl-D-gamma-glutamyl-meso-2-6-diaminopimelate + H+-c0 + Phosphate-c0 in the cytosol. UDP-N-acetylmuramoyl-L-alanyl-D-glutamate:(L)-meso-2,6-diaminoheptanedioate gamma-ligase (ADP-forming) (EC 6.3.2.13), encoded by NZ_KI912532_1_1681895_1683241. KEGG R02788; MetaNetX MNXR107722.
- Ala-Ala-c0 + ATP-c0 + UDP-N-acetylmuramoyl-L-alanyl-D-gamma-glutamyl-meso-2-6-diaminopimelate => ADP-c0 + H+-c0 + Phosphate-c0 + UDP-N-acetylmuramoyl-L-alanyl-D-glutamyl-6-carboxy-L-lysyl-D-alanyl- D-alanine-c0 in the cytosol. UDP-N-acetylmuramoyl-L-alanyl-D-glutamyl-meso-2,6-diaminoheptanedioate:D-alanyl-D-alanine ligase(ADP-forming) (EC 6.3.2.10), encoded by NZ_KI912532_1_1683355_1684656. KEGG R04617; MetaNetX MNXR109004.
- CoA-c0 + Homocitrate + H+-c0 <=> Acetyl-CoA-c0 + 2-Oxoglutarate-c0 + H2O-c0 in the cytosol. acetyl-CoA:2-oxoglutarate C-acetyltransferase (thioester-hydrolysing, carboxymethyl forming) (EC 2.3.3.14, 4.1.3.21), no gene assigned. MetaNetX MNXR106445.
- H2O-c0 + N-acetyl-LL-2,6-diaminopimelate-c0 => LL-2,6-Diaminopimelate-c0 + Acetate-c0 in the cytosol. N6-Acetyl-LL-2,6-diaminoheptanedioate amidohydrolase (EC 3.5.1.47, 3.1.1.62), encoded by NZ_KI912532_1_799137_798019. KEGG R02733; MetaNetX MNXR97140.
- Homocitrate <=> cis-Homoaconitate-c0 + H2O-c0 in the cytosol. 2-Hydroxybutane-1,2,4-tricarboxylate hydro-lyase (EC 4.2.1.114), no gene assigned. MetaNetX MNXR108174.
- (2S,4S)-4-Hydroxy-2,3,4,5-tetrahydrodipicolinate + H+-c0 + NADH-c0 => H2O-c0 + NAD-c0 + tetrahydrodipicolinate-c0 in the cytosol. 2,3,4,5-Tetrahydrodipicolinate:NAD+ oxidoreductase (EC 1.17.1.8, 1.3.1.26), encoded by NZ_KI912532_1_37982_37233.
- Homoisocitrate-c0 + NAD-c0 => 2-Oxoadipate-c0 + CO2-c0 + NADH-c0 in the cytosol. (1R,2S)-1-hydroxybutane-1,2,4-tricarboxylate:NAD+ oxidoreductase (decarboxylating) (EC 1.1.1.87, 1.1.1.286), encoded by NZ_KI912532_1_104823_103774 or NZ_KI912532_1_2012452_2011376. KEGG R01934; MetaNetX MNXR107239.
- (2S,4S)-4-Hydroxy-2,3,4,5-tetrahydrodipicolinate + H+-c0 + NADPH-c0 => H2O-c0 + NADP-c0 + tetrahydrodipicolinate-c0 in the cytosol. 2,3,4,5-Tetrahydrodipicolinate:NADP+ oxidoreductase (EC 1.17.1.8, 1.3.1.26), encoded by NZ_KI912532_1_37982_37233.

Genes: NZ_KI912532_1_104823_103774, NZ_KI912532_1_2012452_2011376, NZ_KI912532_1_799137_798019, NZ_KI912532_1_1681895_1683241, NZ_KI912532_1_37982_37233, NZ_KI912532_1_1683355_1684656

Subsystem: Lysine biosynthesis